One subsystem of AGORA2 Paraclostridium bifermentans ATCC 638, a genome-scale metabolic model of Paraclostridium bifermentans ATCC 638, version 2.01: 3 reactions and 9 genes.
Reactions are grouped by the subsystem they have in other AGORA2 strains.

- 5-Carboxy-2-oxohept-3-enedioate + H+ → 2-Hydroxyhepta-2-4-dienedioate + CO2 in the cytoplasm. 5 carboxy 2 oxohept 3 enedioate decarboxylation (EC 4.1.1.68), encoded by Paraclostridium_bifermentans_ATCC_638__.RAST.CDS.1361.
- H+ + L-tyrosine → CO2 + Tyramine in the cytoplasm. L-Tyrosine Carboxy-Lyase (EC 4.1.1.25, 4.1.1.28), encoded by Paraclostridium_bifermentans_ATCC_638__.RAST.CDS.510.
- 2-Oxoglutarate + L-tyrosine ⇌ 3-(4-hydroxyphenyl)pyruvate + L-glutamate in the cytoplasm. Tyrosine Transaminase (EC 2.6.1.1, 2.6.1.5, 2.6.1.57, 2.6.1.9), encoded by Paraclostridium_bifermentans_ATCC_638__.RAST.CDS.2238 or Paraclostridium_bifermentans_ATCC_638__.RAST.CDS.2578 or Paraclostridium_bifermentans_ATCC_638__.RAST.CDS.2424 or Paraclostridium_bifermentans_ATCC_638__.RAST.CDS.456 or Paraclostridium_bifermentans_ATCC_638__.RAST.CDS.662 or Paraclostridium_bifermentans_ATCC_638__.RAST.CDS.1856 or Paraclostridium_bifermentans_ATCC_638__.RAST.CDS.3142 or Paraclostridium_bifermentans_ATCC_638__.RAST.CDS.2578.

Subsystem: Tyrosine metabolism